One subsystem of Path2Models BMID000000141420, a genome-scale metabolic model of Pseudonocardia dioxanivorans (strain ATCC 55486 / DSM 44775 / JCM 13855 / CB1190): 3 reactions and 2 genes.
The model assigns no subsystems; reactions are grouped by the KEGG pathway of their KEGG reaction, so a group may be only a fragment of its pathway. Arrows are two-way because the pipeline did not curate directions.

reaction | equation | compartment | EC | gene rule | PMID
flavanone,2-oxoglutarate:oxygen oxidoreductase (3-hydroxylating) | (+)-dihydrokaempferol + CO(2) + succinate(2-) <=> 2-oxoglutarate + dioxygen + (S)-naringenin | intracellular | 1.14.11.9 | - | -
flavanone,2-oxoglutarate:oxygen oxidoreductase (3-hydroxylating) | CO(2) + succinate(2-) + (+)-taxifolin <=> eriodictyol + 2-oxoglutarate + dioxygen | intracellular | 1.14.11.9 | MetaCyc_GHMF_3228_MONOMER or MetaCyc_GHMF_5434_MONOMER | -
flavanone,2-oxoglutarate:oxygen oxidoreductase (3-hydroxylating) | CO(2) + succinate(2-) + Pinobanksin <=> 2-oxoglutarate + Pinocembrin + dioxygen | intracellular | 1.14.11.9 | - | -

Subsystem: Flavonoid biosynthesis